Reactions with no subsystem in Carboxydothermus hydrogenoformans (part 1 of 3)
Subsystem of Carboxydothermus hydrogenoformans Z-2901 SEED model (ModelSEED/ProjectNotebooks), a genome-scale metabolic model of Carboxydothermus hydrogenoformans. It holds 514 reactions and 327 genes.

reaction | equation | compartment | EC | gene rule | PMID
NADPH Quinone Reductase (Ubiquinone-8) | NADPH + H+ + Ubiquinone-8 -> NADP + Ubiquinol-8 | cytosol | 1.6.99.6 | peg.1202 and peg.1375 | -
Lysophospholipase L2 (2-acylglycerophosphoethanolamine, n-C18:0) | H2O + 2-Acyl-sn-glycero-3-phosphoethanolamine (n-C18:0) <-> H+ + Glycerophosphoethanolamine + ocdca_C18H35O2 | cytosol | 3.1.1.5 | peg.212 | -
Lysophospholipase L2 (2-acylglycerophosphoethanolamine, n-C16:1) | H2O + 2-Acyl-sn-glycero-3-phosphoethanolamine hexadec-9-enoyl <-> H+ + Glycerophosphoethanolamine + hexadecenoate | cytosol | 3.1.1.5 | peg.212 | -
Lysophospholipase L1 (2-acylglycerophosphoethanolamine, n-C16:0) (periplasm) | H2O + 1-Acyl-sn-glycero-3-phosphoethanolamine hexadecanoyl <-> H+ + Palmitate + Glycerophosphoethanolamine | cytosol | 3.1.1.5 | peg.212 | -
Lysophospholipase L2 (2-acylglycerophosphoethanolamine, n-C16:0) | H2O + 2-Acyl-sn-glycero-3-phosphoethanolamine (n-C16:0) <-> H+ + Palmitate + Glycerophosphoethanolamine | cytosol | 3.1.1.5 | peg.212 | -
Lysophospholipase L1 (2-acylglycerophosphotidate, n-C16:0) (periplasm) | H2O + 1-hexadecanoyl-sn-glycerol 3-phosphate <-> H+ + Glycerol-3-phosphate + Palmitate | cytosol | 3.1.1.5 | peg.212 | -
glycerol-3-phosphate acyltransferase (C14:1) | Glycerol-3-phosphate + Tetradecenoyl-ACP -> ACP + 1-tetradec-7-enoyl-sn-glycerol 3-phosphate | cytosol | 2.3.1.15 | peg.1482 and peg.2537 | -
2-methylpropionyl-CoA:[acyl-carrier-protein] transferase | Isobutyryl-CoA + ACP <-> CoA + isobutyryl-ACP | cytosol | 2.3.1.0 | peg.1467 | -
2-methylpropionyl-ACP:malonyl-[acyl-carrier-protein] C-acyltransferase (decarboxylating) | H+ + Malonyl-acyl-carrierprotein- + isobutyryl-ACP -> CO2 + ACP + 4-methyl-3-oxo-pentanoyl-ACP | cytosol | 2.3.1.0 | peg.1461 and peg.1475 | -
2-methylbutanoyl-CoA:[acyl-carrier-protein] transferase | 2-Methylbutyryl-CoA + ACP <-> CoA + 2-methylbutyryl-ACP | cytosol | 2.3.1.0 | peg.1467 | -
4-methyl-3-oxo-hexanoyl-ACP:malonyl-[acyl-carrier-protein] C-acyltransferase (decarboxylating) | H+ + Malonyl-acyl-carrierprotein- + 2-methylbutyryl-ACP -> CO2 + ACP + 4-methyl-3-oxo-hexanoyl-ACP | cytosol | 2.3.1.0 | peg.1461 and peg.1475 | -
3-methylbutanoyl-CoA:[acyl-carrier-protein] transferase | Isovaleryl-CoA + ACP <-> CoA + isovaleryl-ACP | cytosol | 2.3.1.0 | peg.1467 | -
3-methylbutanoyl-ACP:malonyl-[acyl-carrier-protein] C-acyltransferase (decarboxylating) | H+ + Malonyl-acyl-carrierprotein- + isovaleryl-ACP -> CO2 + ACP + 5-methyl-3-oxo-hexanoyl-ACP | cytosol | 2.3.1.0 | peg.1461 and peg.1475 | -
14-methyl-pentadecanoyl-ACP:[acyl-carrier-protein] transferase | CoA + 14-methyl-pentadecanoyl-ACP <-> fa6coa + ACP | cytosol | 2.3.1.0 | peg.1467 | -
isohexadecanoyl-1-acylglycerol-3-phosphate O-acyltransferase | fa6coa + 1-isohexadecanoyl-sn-glycerol 3-phosphate -> CoA + 1,2-diisohexadecanoyl-sn-glycerol 3-phosphate | cytosol | 2.3.1.51 | peg.2545 | -
isohexadecanoyl-phosphatidate cytidylyltransferase | CTP + 1,2-diisohexadecanoyl-sn-glycerol 3-phosphate <-> PPi + CDP-1,2-diisohexadecanoylglycerol | cytosol | 2.7.7.41 | peg.2224 | -
isohexadecanoyl-CDPdiacylglycerol-serine O-phosphatidyltransferase | L-Serine + CDP-1,2-diisohexadecanoylglycerol -> CMP + H+ + Diisohexadecanoylphosphatidylserine | cytosol | 2.7.8.8 | peg.324 | -
isohexadecanoyl-phosphatidylserine decarboxylase | 2 H+ + Diisohexadecanoylphosphatidylserine <-> CO2 + Diisohexadecanoylphosphatidylethanolamine | cytosol | 4.1.1.65 | peg.323 | -
isohexadecanoyl-Diacylglycerol kinase | ATP + 1,2-Diisohexadecanoyl-sn-glycerol <-> ADP + 1,2-diisohexadecanoyl-sn-glycerol 3-phosphate | cytosol | 2.7.1.107 | peg.761 | -
isohexadecanoyl-glycerol-3-phosphate O-acyltransferase | Glycerol-3-phosphate + fa6coa -> CoA + 1-isohexadecanoyl-sn-glycerol 3-phosphate | cytosol | 2.3.1.15 | peg.1482 and peg.2537 | -
12-methyl-tridecanoyl-ACP:[acyl-carrier-protein] transferase | CoA + 12-methyl-tridecanoyl-ACP <-> fa1coa + ACP | cytosol | 2.3.1.0 | peg.1467 | -
isotetradecanoyl-glycerol-3-phosphate O-acyltransferase | Glycerol-3-phosphate + fa1coa -> CoA + 1-isotetradecanoyl-sn-glycerol 3-phosphate | cytosol | 2.3.1.15 | peg.1482 and peg.2537 | -
isotetradecanoyl-1-acylglycerol-3-phosphate O-acyltransferase | fa1coa + 1-isotetradecanoyl-sn-glycerol 3-phosphate -> CoA + 1,2-diisotetradecanoyl-sn-glycerol 3-phosphate | cytosol | 2.3.1.51 | peg.2545 | -
isotetradecanoyl-Diacylglycerol kinase | ATP + 1,2-Diisotetradecanoyl-sn-glycerol <-> ADP + 1,2-diisotetradecanoyl-sn-glycerol 3-phosphate | cytosol | 2.7.1.107 | peg.761 | -
isotetradecanoyl-phosphatidate cytidylyltransferase | CTP + 1,2-diisotetradecanoyl-sn-glycerol 3-phosphate <-> PPi + CDP-1,2-diisotetradecanoylglycerol | cytosol | 2.7.7.41 | peg.2224 | -
isotetradecanoyl-CDPdiacylglycerol-serine O-phosphatidyltransferase | L-Serine + CDP-1,2-diisotetradecanoylglycerol -> CMP + H+ + Diisotetradecanoylphosphatidylserine | cytosol | 2.7.8.8 | peg.324 | -
isotetradecanoyl-phosphatidylserine decarboxylase | 2 H+ + Diisotetradecanoylphosphatidylserine <-> CO2 + Diisotetradecanoylphosphatidylethanolamine | cytosol | 4.1.1.65 | peg.323 | -
tetradecanoyl-ACP:[acyl-carrier-protein] transferase | CoA + Myristoyl-ACP <-> Myristoyl-CoA + ACP | cytosol | 2.3.1.1 | peg.1467 | -
myristoyl-glycerol-3-phosphate O-acyltransferase | Glycerol-3-phosphate + Myristoyl-CoA -> CoA + 1-tetradecanoyl-sn-glycerol 3-phosphate | cytosol | 2.3.1.15 | peg.1482 and peg.2537 | -
Lysophospholipase L1 (2-acylglycerophosphotidate, n-C14:0) (periplasm) | H2O + 1-tetradecanoyl-sn-glycerol 3-phosphate <-> H+ + Glycerol-3-phosphate + Myristic acid | cytosol | 3.1.1.5 | peg.212 | -
glycerol-3-phosphate acyltransferase (C12:0) | Glycerol-3-phosphate + Dodecanoyl-ACP -> ACP + 1-dodecanoyl-sn-glycerol 3-phosphate | cytosol | 2.3.1.15 | peg.1482 and peg.2537 | -
hexadecanoyl-ACP:[acyl-carrier-protein] transferase | CoA + hexadecanoyl-acp <-> Palmitoyl-CoA + ACP | cytosol | 2.3.1.2 | peg.1467 | -
palmitoyl-glycerol-3-phosphate O-acyltransferase | Glycerol-3-phosphate + Palmitoyl-CoA -> CoA + 1-hexadecanoyl-sn-glycerol 3-phosphate | cytosol | 2.3.1.15 | peg.1482 and peg.2537 | -
palmitoyl-1-acylglycerol-3-phosphate O-acyltransferase | Palmitoyl-CoA + 1-hexadecanoyl-sn-glycerol 3-phosphate -> CoA + 1,2-dihexadecanoyl-sn-glycerol 3-phosphate | cytosol | 2.3.1.51 | peg.2545 | -
diacylglycerol kinase (n-C16:0) | ATP + 1,2-Diacyl-sn-glycerol dihexadecanoyl <-> ADP + 1,2-dihexadecanoyl-sn-glycerol 3-phosphate | cytosol | 2.7.1.107 | peg.761 | -
CDP-diacylglycerol synthetase (n-C16:0) | CTP + 1,2-dihexadecanoyl-sn-glycerol 3-phosphate <-> PPi + CDP-1,2-dihexadecanoylglycerol | cytosol | 2.7.7.41 | peg.2224 | -
Phosphatidylserine syntase (n-C16:0) | L-Serine + CDP-1,2-dihexadecanoylglycerol -> CMP + H+ + phosphatidylserine dihexadecanoyl | cytosol | 2.7.8.8 | peg.324 | -
Phosphatidylserine decarboxylase (n-C16:0) | 2 H+ + phosphatidylserine dihexadecanoyl <-> CO2 + phosphatidylethanolamine dihexadecanoyl | cytosol | 4.1.1.65 | peg.323 | -
1-hexadecanoyl-sn-glycerol 3-phosphate O-acyltransferase (n-C16:0) | Palmitoyl-ACP + 1-hexadecanoyl-sn-glycerol 3-phosphate -> ACP + 1,2-dihexadecanoyl-sn-glycerol 3-phosphate | cytosol | 2.3.1.51 | peg.2545 | -
13-methyl-tetra-decanoyl-ACP:[acyl-carrier-protein] transferase | CoA + 13-methyl-tetra-decanoyl-ACP <-> fa3coa + ACP | cytosol | 2.3.1.0 | peg.1467 | -
isopentadecanoyl-1-acylglycerol-3-phosphate O-acyltransferase | fa3coa + 1-isopentadecanoyl-sn-glycerol 3-phosphate -> CoA + 1,2-diisopentadecanoyl-sn-glycerol 3-phosphate | cytosol | 2.3.1.51 | peg.2545 | -
isopentadecanoyl-Diacylglycerol kinase | ATP + 1,2-Diisopentadecanoyl-sn-glycerol <-> ADP + 1,2-diisopentadecanoyl-sn-glycerol 3-phosphate | cytosol | 2.7.1.107 | peg.761 | -
isopentadecanoyl-phosphatidate cytidylyltransferase | CTP + 1,2-diisopentadecanoyl-sn-glycerol 3-phosphate <-> PPi + CDP-1,2-diisopentadecanoylglycerol | cytosol | 2.7.7.41 | peg.2224 | -
isopentadecanoyl-CDPdiacylglycerol-serine O-phosphatidyltransferase | L-Serine + CDP-1,2-diisopentadecanoylglycerol -> CMP + H+ + Diisopentadecanoylphosphatidylserine | cytosol | 2.7.8.8 | peg.324 | -
isopentadecanoyl-phosphatidylserine decarboxylase | 2 H+ + Diisopentadecanoylphosphatidylserine <-> CO2 + Diisopentadecanoylphosphatidylethanolamine | cytosol | 4.1.1.65 | peg.323 | -
isopentadecanoyl-glycerol-3-phosphate O-acyltransferase | Glycerol-3-phosphate + fa3coa -> CoA + 1-isopentadecanoyl-sn-glycerol 3-phosphate | cytosol | 2.3.1.15 | peg.1482 and peg.2537 | -
14-methyl-hexa-decanoyl-ACP:[acyl-carrier-protein] transferase | CoA + 14-methyl-hexa-decanoyl-ACP <-> fa12coa + ACP | cytosol | 2.3.1.0 | peg.1467 | -
anteisoheptadecanoyl-1-acylglycerol-3-phosphate O-acyltransferase | fa12coa + 1-anteisoheptadecanoyl-sn-glycerol 3-phosphate -> CoA + 1,2-dianteisoheptadecanoyl-sn-glycerol 3-phosphate | cytosol | 2.3.1.51 | peg.2545 | -
anteisoheptadecanoyl-Diacylglycerol kinase | ATP + 1,2-Dianteisoheptadecanoyl-sn-glycerol <-> ADP + 1,2-dianteisoheptadecanoyl-sn-glycerol 3-phosphate | cytosol | 2.7.1.107 | peg.761 | -
anteisoheptadecanoyl-phosphatidate cytidylyltransferase | CTP + 1,2-dianteisoheptadecanoyl-sn-glycerol 3-phosphate <-> PPi + CDP-1,2-dianteisoheptadecanoylglycerol | cytosol | 2.7.7.41 | peg.2224 | -
anteisoheptadecanoyl-CDPdiacylglycerol-serine O-phosphatidyltransferase | L-Serine + CDP-1,2-dianteisoheptadecanoylglycerol -> CMP + H+ + Dianteisoheptadecanoylphosphatidylserine | cytosol | 2.7.8.8 | peg.324 | -
anteisoheptadecanoyl-phosphatidylserine decarboxylase | 2 H+ + Dianteisoheptadecanoylphosphatidylserine <-> CO2 + Dianteisoheptadecanoylphosphatidylethanolamine | cytosol | 4.1.1.65 | peg.323 | -
Biomass | 40 H2O + 40 ATP + 3.51296e-06 NAD + 3.13844e-06 NADP + 3.04395e-06 CoA + 1.32135e-05 PPi + 2.97009e-06 FAD + 9.45358e-06 Pyridoxal phosphate + 5.82852e-06 S-Adenosyl-L-methionine + 6.72133e-06 AMP + 3.78759e-06 Heme + 4.22833e-05 Mn2+ + 5.27343e-06 GDP + 3.57782e-05 Zn2+ + 4.47227e-06 GTP + 7.2223e-06 CMP + 2.42248e-05 Sulfate + 4.84496e-06 CTP + 5.49783e-06 TPP + 3.6914e-05 Cu2+ + 5.81395e-05 Ca2+ + 5.24962e-06 Tetrahydrofolate + 5.79945e-06 CDP + 6.64452e-05 Cl- + 2.58398e-05 Putrescine + 6.42426e-06 GMP + 3.94166e-05 Co2+ + 1.47282e-06 Calomide + 4.93754e-06 10-Formyltetrahydrofolate + 5.96303e-05 K+ + 6.18506e-06 Riboflavin + 9.68992e-05 Mg + 1.57134e-05 Spermidine + 5.0888e-06 5-Methyltetrahydrofolate + 2.56121e-06 Siroheme + 1.42401e-05 Bactoprenyl diphosphate + 4.15282e-05 Fe2+ + 4.15282e-05 fe3 + 9.86497e-07 tcam + 0.025 DNA + 0.05 mRNA + 0.5 Protein + 6.51423e-06 ACP + 3.34672e-05 phosphatidylethanolamine dioctadecanoyl + 3.20328e-06 Ubiquinone-8 + 6.6387e-06 Peptidoglycan polymer (n subunits) + 1.57353e-06 glycerol teichoic acid (n=45), linked, unsubstituted + 1.13852e-06 glycerol teichoic acid (n=45), linked, D-ala substituted + 8.40653e-07 glycerol teichoic acid (n=45), linked, glucose substituted + 3.47705e-05 Diisoheptadecanoylphosphatidylethanolamine + 3.47705e-05 Dianteisoheptadecanoylphosphatidylethanolamine + 2.84803e-06 Stearoyllipoteichoic acid (n=24), linked, unsubstituted + 2.8654e-06 Isoheptadecanoyllipoteichoic acid (n=24), linked, unsubstituted + 2.8654e-06 Anteisoheptadecanoyllipoteichoic acid (n=24), linked, unsubstituted + 1.54653e-06 Stearoyllipoteichoic acid (n=24), linked, glucose substituted + 1.55164e-06 Isoheptadecanoyllipoteichoic acid (n=24), linked, glucose substituted + 1.55164e-06 Anteisoheptadecanoyllipoteichoic acid (n=24), linked, glucose substituted + 1.38621e-06 Stearoyllipoteichoic acid (n=24), linked, N-acetyl-D-glucosamine + 1.39031e-06 Isoheptadecanoyllipoteichoic acid (n=24), linked, N-acetyl-D-glucosamine + 1.39031e-06 Anteisoheptadecanoyllipoteichoic acid (n=24), linked, N-acetyl-D-glucosamine + 2.08063e-06 Stearoyllipoteichoic acid (n=24), linked, D-alanine substituted + 2.08988e-06 Isoheptadecanoyllipoteichoic acid (n=24), linked, D-alanine substituted + 2.08988e-06 Anteisoheptadecanoyllipoteichoic acid (n=24), linked, D-alanine substituted -> 40 ADP + 40 Phosphate + 40 H+ + 1.47282e-06 Dimethylbenzimidazole + 1.47282e-06 Cobinamide + Biomass + 6.51423e-06 apo-ACP + 1.01914e-05 Peptidoglycan polymer (n-1 subunits) | cytosol | - | BOF | -
[Acyl-carrier-protein] 4'-pantetheine-phosphohydrolase | H2O + ACP <-> Phosphopantetheine + apo-ACP | cytosol | 3.1.4.14 | GAP FILLING | -
Peptidoglycan subunit synthesis | Undecaprenyl-diphospho-N-acetylmuramoyl--N-acetylglucosamine-L-ala-D-glu-meso-2-6-diaminopimeloyl-D-ala-D-ala + Peptidoglycan polymer (n-1 subunits) <-> Bactoprenyl diphosphate + Peptidoglycan polymer (n subunits) | cytosol | - | (peg.1546) or (peg.1836) | -
Teichoic acid (unsubstituted) export | Prenol-45n teichoic acid + Peptidoglycan polymer (n-1 subunits) <-> Undecaprenylphosphate + glycerol teichoic acid (n=45), linked, unsubstituted | cytosol | 3.6.3.40 | INITIAL GAP FILLING | -
UDPMurAc(oyl-L-Ala-D-gamma-Glu-L-Lys-D-Ala-D-Ala):undecaprenyl- | Undecaprenylphosphate + UDPMurAc(oyl-L-Ala-D-gamma-Glu-L-Lys-D-Ala-D-Ala) <-> UMP + MurAc(oyl-L-Ala-D-gamma-Glu-L-Lys-D-Ala-D-Ala)-diphospho- undecaprenol | cytosol | 2.7.8.13 | peg.1860 | -
ATP:nucleoside-phosphate phosphotransferase | ATP + UMP <-> ADP + UDP | cytosol | 2.7.4.4 | peg.2229 | -
teichuronic acid (n=45), unlinked, GalNAc-GlcA repeated | 45 UDPglucuronate + 45 UDP-N-acetyl-D-galactosamine <-> 45 UDP + 45 H+ + 45 UMP + teichuronic acid (GlcA + GalNac, 45 repeating unit) | cytosol | - | peg.796 | -
UDP-N-acetylglucosamine:undecaprenylphosphate N-acetylglucosamine -1-phosphate transferase | UDP-N-acetylglucosamine + Undecaprenylphosphate <-> UMP + Undecaprenyl diphospho N-acetyl-glucosamine | cytosol | 2.7.8.33 | peg.1989 | -
UDPMurAc(oyl-L-Ala-D-gamma-Glu-L-Lys-D-Ala-D-Ala):undecaprenyl- | Undecaprenylphosphate + UDP-N-acetylmuramoyl-L-alanyl-D-glutamyl-6-carboxy-L-lysyl-D-alanyl- D-alanine <-> UMP + Undecaprenyl-diphospho-N-acetylmuramoyl-L-alanyl-D-glutamyl-meso-2-6-diaminopimeloyl-D-alanyl-D-alanine | cytosol | 2.7.8.13 | peg.1860 | -
TECA4S | H2O + 30 UDP-glucose + 30 UDP-N-acetyl-D-galactosamine <-> 30 UDP + 30 UMP + tcam | cytosol | - | INITIAL GAP FILLING | -
UDP-N-acetylglucosamine-N-acetylmuramyl-(pentapeptide)pyrophosphoryl-undecaprenol N-acetylglucosamine transferase | UDP-N-acetylglucosamine + Undecaprenyl-diphospho-N-acetylmuramoyl-L-alanyl-D-glutamyl-meso-2-6-diaminopimeloyl-D-alanyl-D-alanine <-> UDP + Undecaprenyl-diphospho-N-acetylmuramoyl--N-acetylglucosamine-L-ala-D-glu-meso-2-6-diaminopimeloyl-D-ala-D-ala | cytosol | 2.4.1.227 | peg.1857 | -
Undecaprenyl-diphospho-N-acetylmuramoyl-(N-acetylglucosamine)- | ATP + NH3 + Undecaprenyl-diphospho-N-acetylmuramoyl--N-acetylglucosamine-L-ala-D-glu-meso-2-6-diaminopimeloyl-D-ala-D-ala -> ADP + Phosphate + H+ + Undecaprenyl-diphospho-N-acetylmuramoyl-(N-acetylglucosamine)-L-alanyl-D-glutaminyl-meso-2,6-diaminopimeloyl-D-alanyl-D-alanine | cytosol | 6.3.1.2 | (peg.620) or (peg.626 and peg.688) | -
UDP-N-acetyl-D-mannosamine:N-acetyl-beta-D- | UDP-N-acetyl-D-mannosamine + Undecaprenyl diphospho N-acetyl-glucosamine <-> UDP + N-Acetyl-beta-D-mannosaminyl-1,4-N-acetyl-D- glucosaminyldiphosphoundecaprenol | cytosol | 2.4.1.187 | peg.1986 | -
CDP-glycerol:poly(glycerophosphate) glycerophosphotransferase | 45 CDPglycerol + N-Acetyl-beta-D-mannosaminyl-1,4-N-acetyl-D- glucosaminyldiphosphoundecaprenol <-> 45 CMP + Prenol-45n teichoic acid | cytosol | 2.7.8.12 | INITIAL GAP FILLING | -
D-alanine-poly(phosphoribitol) ligase | 45 ATP + 45 D-Alanine + Prenol-45n teichoic acid -> 45 PPi + 45 AMP + Prenol-45n teichoic acid-alanine substituted | cytosol | 6.1.1.13 | INITIAL GAP FILLING | -
Teichoic acid (D-alanine substituted) export | Prenol-45n teichoic acid-alanine substituted + Peptidoglycan polymer (n-1 subunits) <-> Undecaprenylphosphate + glycerol teichoic acid (n=45), linked, D-ala substituted | cytosol | 3.6.3.40 | INITIAL GAP FILLING | -
Teichoic acid (glucose substituted) export | Prenol-45n teichoic acid-glucose substituted + Peptidoglycan polymer (n-1 subunits) <-> Undecaprenylphosphate + glycerol teichoic acid (n=45), linked, glucose substituted | cytosol | 3.6.3.40 | INITIAL GAP FILLING | -
Poly(glycerol-phosphate) alpha-glucosyltransferase | 45 UDP-glucose + Prenol-45n teichoic acid <-> 45 UDP + Prenol-45n teichoic acid-glucose substituted | cytosol | 2.4.1.52 | INITIAL GAP FILLING | -
UDP-N-acetylglucosamine-N-acetylmuramyl-(pentapeptide)pyrophosphoryl-undecaprenol N-acetylglucosamine transferase | UDP-N-acetylglucosamine + MurAc(oyl-L-Ala-D-gamma-Glu-L-Lys-D-Ala-D-Ala)-diphospho- undecaprenol <-> UDP + Undecaprenyl-diphospho-N-acetylmuramoyl-(N-acetylglucosamine)-L-alanyl-gamma-D-glutamyl-L-lysyl-D-alanyl-D-alanine | cytosol | 2.4.1.227 | peg.1857 | -
Undecaprenyl-diphospho-N-acetylmuramoyl-(N-acetylglucosamine)- | ATP + NH3 + Undecaprenyl-diphospho-N-acetylmuramoyl-(N-acetylglucosamine)-L-alanyl-gamma-D-glutamyl-L-lysyl-D-alanyl-D-alanine -> ADP + Phosphate + H+ + Undecaprenyl-diphospho-N-acetylmuramoyl-(N-acetylglucosamine)-L-alanyl-D-isoglutaminyl-L-lysyl-D-alanyl-D-alanine | cytosol | 6.3.1.2 | (peg.620) or (peg.626 and peg.688) | -
anteisoheptadecanoyl-glycerol-3-phosphate O-acyltransferase | Glycerol-3-phosphate + fa12coa -> CoA + 1-anteisoheptadecanoyl-sn-glycerol 3-phosphate | cytosol | 2.3.1.15 | peg.1482 and peg.2537 | -
12-methyl-tetra-decanoyl-ACP:[acyl-carrier-protein] transferase | CoA + 12-methyl-tetra-decanoyl-ACP <-> fa4coa + ACP | cytosol | 2.3.1.0 | peg.1467 | -
anteisopentadecanoyl-glycerol-3-phosphate O-acyltransferase | Glycerol-3-phosphate + fa4coa -> CoA + 1-anteisopentadecanoyl-sn-glycerol 3-phosphate | cytosol | 2.3.1.15 | peg.1482 and peg.2537 | -
anteisopentadecanoyl-1-acylglycerol-3-phosphate O-acyltransferase | fa4coa + 1-anteisopentadecanoyl-sn-glycerol 3-phosphate -> CoA + 1,2-dianteisopentadecanoyl-sn-glycerol 3-phosphate | cytosol | 2.3.1.51 | peg.2545 | -
anteisopentadecanoyl-Diacylglycerol kinase | ATP + 1,2-Dianteisopentadecanoyl-sn-glycerol <-> ADP + 1,2-dianteisopentadecanoyl-sn-glycerol 3-phosphate | cytosol | 2.7.1.107 | peg.761 | -
anteisopentadecanoyl-phosphatidate cytidylyltransferase | CTP + 1,2-dianteisopentadecanoyl-sn-glycerol 3-phosphate <-> PPi + CDP-1,2-dianteisopentadecanoylglycerol | cytosol | 2.7.7.41 | peg.2224 | -
anteisopentadecanoyl-CDPdiacylglycerol-serine O-phosphatidyltransferase | L-Serine + CDP-1,2-dianteisopentadecanoylglycerol -> CMP + H+ + Dianteisopentadecanoylphosphatidylserine | cytosol | 2.7.8.8 | peg.324 | -
anteisopentadecanoyl-phosphatidylserine decarboxylase | 2 H+ + Dianteisopentadecanoylphosphatidylserine <-> CO2 + Dianteisopentadecanoylphosphatidylethanolamine | cytosol | 4.1.1.65 | peg.323 | -
15-methyl-hexa-decanoyl-ACP:[acyl-carrier-protein] transferase | CoA + 15-methyl-hexa-decanoyl-ACP <-> fa11coa + ACP | cytosol | 2.3.1.0 | peg.1467 | -
isoheptadecanoyl-1-acylglycerol-3-phosphate O-acyltransferase | fa11coa + 1-isoheptadecanoyl-sn-glycerol 3-phosphate -> CoA + 1,2-diisoheptadecanoyl-sn-glycerol 3-phosphate | cytosol | 2.3.1.51 | peg.2545 | -
isoheptadecanoyl-phosphatidate cytidylyltransferase | CTP + 1,2-diisoheptadecanoyl-sn-glycerol 3-phosphate <-> PPi + CDP-1,2-diisoheptadecanoylglycerol | cytosol | 2.7.7.41 | peg.2224 | -
isoheptadecanoyl-CDPdiacylglycerol-serine O-phosphatidyltransferase | L-Serine + CDP-1,2-diisoheptadecanoylglycerol -> CMP + H+ + Diisoheptadecanoylphosphatidylserine | cytosol | 2.7.8.8 | peg.324 | -
isoheptadecanoyl-phosphatidylserine decarboxylase | 2 H+ + Diisoheptadecanoylphosphatidylserine <-> CO2 + Diisoheptadecanoylphosphatidylethanolamine | cytosol | 4.1.1.65 | peg.323 | -
isoheptadecanoyl-Diacylglycerol kinase | ATP + 1,2-Diisoheptadecanoyl-sn-glycerol <-> ADP + 1,2-diisoheptadecanoyl-sn-glycerol 3-phosphate | cytosol | 2.7.1.107 | peg.761 | -
isoheptadecanoyl-glycerol-3-phosphate O-acyltransferase | Glycerol-3-phosphate + fa11coa -> CoA + 1-isoheptadecanoyl-sn-glycerol 3-phosphate | cytosol | 2.3.1.15 | peg.1482 and peg.2537 | -
stearyl-ACP:[acyl-carrier-protein] transferase | CoA + Octodecanoyl-ACP <-> strcoa + ACP | cytosol | 2.3.1.3 | peg.1467 | -
stearoyl-1-acylglycerol-3-phosphate O-acyltransferase | strcoa + 1-octadecanoyl-sn-glycerol 3-phosphate -> CoA + 1,2-dioctadecanoyl-sn-glycerol 3-phosphate | cytosol | 2.3.1.51 | peg.2545 | -
CDP-diacylglycerol synthetase (n-C18:0) | CTP + 1,2-dioctadecanoyl-sn-glycerol 3-phosphate <-> PPi + CDP-1,2-dioctadecanoylglycerol | cytosol | 2.7.7.41 | peg.2224 | -
Phosphatidylserine syntase (n-C18:0) | L-Serine + CDP-1,2-dioctadecanoylglycerol -> CMP + H+ + phosphatidylserine dioctadecanoyl | cytosol | 2.7.8.8 | peg.324 | -
Phosphatidylserine decarboxylase (n-C18:0) | 2 H+ + phosphatidylserine dioctadecanoyl <-> CO2 + phosphatidylethanolamine dioctadecanoyl | cytosol | 4.1.1.65 | peg.323 | -
diacylglycerol kinase (n-C18:0) | ATP + 1,2-Diacyl-sn-glycerol dioctadecanoyl <-> ADP + 1,2-dioctadecanoyl-sn-glycerol 3-phosphate | cytosol | 2.7.1.107 | peg.761 | -
stearoyl-glycerol-3-phosphate O-acyltransferase | Glycerol-3-phosphate + strcoa -> CoA + 1-octadecanoyl-sn-glycerol 3-phosphate | cytosol | 2.3.1.15 | peg.1482 and peg.2537 | -
1-octadecanoyl-sn-glycerol 3-phosphate O-acyltransferase (n-C18:0) | Octadecanoyl-ACP + 1-octadecanoyl-sn-glycerol 3-phosphate -> ACP + 1,2-dioctadecanoyl-sn-glycerol 3-phosphate | cytosol | 2.3.1.51 | peg.2545 | -
Lysophospholipase L1 (2-acylglycerophosphotidate, n-C18:0) (periplasm) | H2O + 1-octadecanoyl-sn-glycerol 3-phosphate <-> H+ + Glycerol-3-phosphate + ocdca_C18H35O2 | cytosol | 3.1.1.5 | peg.212 | -
Lysophospholipase L1 (2-acylglycerophosphotidate, n-C16:1) (periplasm) | H2O + 1-hexadec-9-enoyl-sn-glycerol 3-phosphate <-> H+ + Glycerol-3-phosphate + hexadecenoate | cytosol | 3.1.1.5 | peg.212 | -
Lysophospholipase L2 (2-acylglycerophosphotidate, n-C18:1) | H2O + 2-octadec-11-enoyl-sn-glycerol 3-phosphate <-> H+ + Glycerol-3-phosphate + octadecenoate | cytosol | 3.1.1.5 | peg.212 | -
Lysophospholipase L2 (2-acylglycerophosphotidate, n-C14:1) | H2O + 2-tetradec-7-enoyl-sn-glycerol 3-phosphate <-> H+ + Glycerol-3-phosphate + tetradecenoate | cytosol | 3.1.1.5 | peg.212 | -
glycerol-3-phosphate acyltransferase (C18:0) | Glycerol-3-phosphate + Octadecanoyl-ACP -> ACP + 1-octadecanoyl-sn-glycerol 3-phosphate | cytosol | 2.3.1.15 | peg.1482 and peg.2537 | -
Lysophospholipase L1 (2-acylglycerophosphotidate, n-C18:0) (periplasm) | H2O + 1-octadecanoyl-sn-glycerol 3-phosphate <-> H+ + Glycerol-3-phosphate + ocdca | cytosol | 3.1.1.5 | peg.212 | -
glycerol-3-phosphate acyltransferase (C14:0) | Glycerol-3-phosphate + Myristoyl-ACP -> ACP + 1-tetradecanoyl-sn-glycerol 3-phosphate | cytosol | 2.3.1.15 | peg.1482 and peg.2537 | -
1-tetradecanoyl-sn-glycerol 3-phosphate O-acyltransferase (n-C14:0) | Myristoyl-ACP + 1-tetradecanoyl-sn-glycerol 3-phosphate -> ACP + 1,2-ditetradecanoyl-sn-glycerol 3-phosphate | cytosol | 2.3.1.51 | peg.2545 | -
CDP-diacylglycerol synthetase (n-C14:0) | CTP + 1,2-ditetradecanoyl-sn-glycerol 3-phosphate <-> PPi + CDP-1,2-ditetradecanoylglycerol | cytosol | 2.7.7.41 | peg.2224 | -
Phosphatidylserine syntase (n-C14:0) | L-Serine + CDP-1,2-ditetradecanoylglycerol -> CMP + H+ + phosphatidylserine ditetradecanoyl | cytosol | 2.7.8.8 | peg.324 | -
Phosphatidylserine decarboxylase (n-C14:0) | 2 H+ + phosphatidylserine ditetradecanoyl <-> CO2 + phosphatidylethanolamine ditetradecanoyl | cytosol | 4.1.1.65 | peg.323 | -
diacylglycerol kinase (n-C14:0) | ATP + 1,2-Diacyl-sn-glycerol ditetradecanoyl <-> ADP + 1,2-ditetradecanoyl-sn-glycerol 3-phosphate | cytosol | 2.7.1.107 | peg.761 | -
myristoyl-1-acylglycerol-3-phosphate O-acyltransferase | Myristoyl-CoA + 1-tetradecanoyl-sn-glycerol 3-phosphate -> CoA + 1,2-ditetradecanoyl-sn-glycerol 3-phosphate | cytosol | 2.3.1.51 | peg.2545 | -
Lysophospholipase L2 (2-acylglycerophosphotidate, n-C14:0) | H2O + 2-tetradecanoyl-sn-glycerol 3-phosphate <-> H+ + Glycerol-3-phosphate + Myristic acid | cytosol | 3.1.1.5 | peg.212 | -
glycerol-3-phosphate dehydrogenase (demethylmenaquinone-8) | Glycerol-3-phosphate + 2-Demethylmenaquinone 8 -> Glycerone-phosphate + 2-Demethylmenaquinol 8 | cytosol | 1.1.99.5 | peg.2375 and peg.2376 and peg.2377 | -
D-Fructose 1-phosphate D-glyceraldehyde-3-phosphate-lyase | D-fructose-1-phosphate <-> Glycerone-phosphate + D-Glyceraldehyde | cytosol | 4.1.2.13 | peg.816 | -
fumarate reductase | Fumarate + 2-Demethylmenaquinol 8 <-> Succinate + 2-Demethylmenaquinone 8 | cytosol | 1.3.99.1 | (peg.1412 and peg.1423 and peg.1425) or (peg.576 and peg.577) | -
fumarate reductase | Fumarate + Menaquinol 8 <-> Succinate + Menaquinone 8 | cytosol | 1.3.99.1 | (peg.1412 and peg.1423 and peg.1425) or (peg.576 and peg.577) | -
succinate transporter in/out via proton symport | Succinate [extracellular] + H+ [extracellular] <-> Succinate [cytosol] + H+ [cytosol] | several | 2.A.56.-.- | (peg.1406) or (peg.1409) | -
succinate dehydrogenase (irreversible) | Succinate + Ubiquinone-8 <-> Fumarate + Ubiquinol-8 | cytosol | 1.3.99.1 | (peg.1412 and peg.1423 and peg.1425) or (peg.576 and peg.577) | -
fumarate transport in/out via proton symport | H+ [extracellular] + Fumarate [extracellular] <-> H+ [cytosol] + Fumarate [cytosol] | several | 2.A.56.-.- | (peg.1406) or (peg.1409) | -
NADH dehydrogenase (menaquinone-8 & 2 protons) | NADH [cytosol] + 3 H+ [cytosol] + Menaquinone 8 [cytosol] <-> NAD [cytosol] + 2 H+ [extracellular] + Menaquinol 8 [cytosol] | several | 1.6.5.3 | peg.1202 and peg.1375 | -
cytochrome oxidase bd (menaquinol-8: 2 protons) | 0.5 O2 [cytosol] + 2 H+ [cytosol] + Menaquinol 8 [cytosol] -> H2O [cytosol] + 2 H+ [extracellular] + Menaquinone 8 [cytosol] | several | - | (peg.1511 and peg.1512) or (peg.578) | -
Nitrate reductase (Menaquinol-8) | 2 H+ [cytosol] + Nitrate [cytosol] + Menaquinol 8 [cytosol] <-> H2O [cytosol] + 2 H+ [extracellular] + Nitrite [cytosol] + Menaquinone 8 [cytosol] | several | - | (peg.1870) or (peg.1997) or (peg.307) | -
ammonia:ferricytochrome-c oxidoreductase | 2 H2O + NH3 + 6 Cytochrome c3+ <-> 8 H+ + Nitrite + 6 Cytochrome c2+ | cytosol | 1.7.2.2 | (peg.216) or (peg.314) | -
ammonium-hydroxide:NADP+ oxidoreductase | 3 NADH + 5 H+ + Nitrite -> 2 H2O + 3 NAD + NH3 | cytosol | 1.7.1.4 | (peg.1997 and peg.307) or (peg.656) or (peg.769 and peg.770) | -
Nitrate reductase (Ubiquinol-8) | 2 H+ [cytosol] + Nitrate [cytosol] + Ubiquinol-8 [cytosol] <-> H2O [cytosol] + 2 H+ [extracellular] + Nitrite [cytosol] + Ubiquinone-8 [cytosol] | several | 1.7.99.4 | (peg.1870) or (peg.307) | -
ammonium-hydroxide:NAD(P)+ oxidoreductase | 3 NADPH + 5 H+ + Nitrite -> 2 H2O + 3 NADP + NH3 | cytosol | 1.7.1.4 | (peg.1997) or (peg.656) or (peg.769 and peg.770) | -
NADPH Quinone Reductase (Menaquinone-8) | NADPH + H+ + Menaquinone 8 -> NADP + Menaquinol 8 | cytosol | 1.6.99.6 | peg.1202 and peg.1375 | -
Glycolate oxidase | Glycolate + Menaquinone 8 -> Glyoxalate + Menaquinol 8 | cytosol | - | (peg.1340 and peg.1341 and peg.1342) or (peg.764) | -
Glycolate oxidase | Glycolate + Ubiquinone-8 <-> Glyoxalate + Ubiquinol-8 | cytosol | - | (peg.1340 and peg.1341 and peg.1342) or (peg.764) | -
glycerol-3-phosphate dehydrogenase (menaquinone-8) | Glycerol-3-phosphate + Menaquinone 8 -> Glycerone-phosphate + Menaquinol 8 | cytosol | 1.1.99.5 | peg.2375 and peg.2376 and peg.2377 | -
dihydroorotic acid (menaquinone-8) | S-Dihydroorotate + Menaquinone 8 -> Orotate + Menaquinol 8 | cytosol | 1.3.3.1 | peg.52 and peg.54 | -
Orotidine-5'-phosphate:pyrophosphate phosphoribosyltransferase | PRPP + Orotate -> PPi + Orotidylic acid | cytosol | 2.4.2.10 | peg.53 | -
Orotidine-5'-phosphate carboxy-lyase | H+ + Orotidylic acid -> CO2 + UMP | cytosol | 4.1.1.23 | peg.51 | -
Glycolate oxidase | Glycolate + 2-Demethylmenaquinone 8 -> Glyoxalate + 2-Demethylmenaquinol 8 | cytosol | - | (peg.1340 and peg.1341 and peg.1342) or (peg.764) | -
NADH dehydrogenase (demethylmenaquinone-8 & 2.8 protons) | NADH [cytosol] + 3.8 H+ [cytosol] + 2-Demethylmenaquinone 8 [cytosol] <-> NAD [cytosol] + 2.8 H+ [extracellular] + 2-Demethylmenaquinol 8 [cytosol] | several | 1.6.5.3 | peg.1202 and peg.1375 | -
S-adenosylmethione:2-demethylmenaquinone methyltransferase | S-Adenosyl-L-methionine + 2-Demethylmenaquinone 8 -> S-Adenosyl-homocysteine + H+ + Menaquinone 8 | cytosol | - | (peg.157) or (peg.178) or (peg.2306) | -
2-octaprenyl-6-hydroxyphenol methylase | S-Adenosyl-L-methionine + 2-Octaprenyl-6-hydroxyphenol <-> S-Adenosyl-homocysteine + H+ + 2-Octaprenyl-6-methoxyphenol | cytosol | 2.1.1.64 | INITIAL GAP FILLING | -
3-demethylubiquinone-9 3-o-methyltransferase | S-Adenosyl-L-methionine + 2-Octaprenyl-3-methyl-5-hydroxy-6-methoxy-1,4-benzoquinone <-> S-Adenosyl-homocysteine + Ubiquinone-8 | cytosol | 2.1.1.64 | GAP FILLING | -
2-octaprenyl-6-methoxyphenol hydroxylase | O2 + 2-Octaprenyl-6-methoxyphenol -> H2O + 2-Octaprenyl-6-methoxy-1,4-benzoquinone | cytosol | - | GAP FILLING | -
NADPH Quinone Reductase (2-Demethylmenaquinone-8) | NADPH + H+ + 2-Demethylmenaquinone 8 -> NADP + 2-Demethylmenaquinol 8 | cytosol | 1.6.99.6 | peg.1202 and peg.1375 | -
Lysophospholipase L2 (2-acylglycerophosphotidate, n-C12:0) | H2O + 2-dodecanoyl-sn-glycerol 3-phosphate <-> H+ + Glycerol-3-phosphate + ddca | cytosol | 3.1.1.5 | peg.212 | -
glycerol-3-phosphate dehydrogenase (ubiquinone-8) | Glycerol-3-phosphate + Ubiquinone-8 -> Glycerone-phosphate + Ubiquinol-8 | cytosol | 1.1.99.5 | peg.2375 and peg.2376 and peg.2377 | -
Lysophospholipase L1 (2-acylglycerophosphotidate, n-C14:1) (periplasm) | H2O + 1-tetradec-7-enoyl-sn-glycerol 3-phosphate <-> H+ + Glycerol-3-phosphate + tetradecenoate | cytosol | 3.1.1.5 | peg.212 | -
glycerol-3-phosphate acyltransferase (C16:1) | Glycerol-3-phosphate + Hexadecenoyl-ACP -> ACP + 1-hexadec-9-enoyl-sn-glycerol 3-phosphate | cytosol | 2.3.1.15 | peg.1482 and peg.2537 | -
1-hexadec-7-enoyl-sn-glycerol 3-phosphate O-acyltransferase (n-C16:1) | Hexadecenoyl-ACP + 1-hexadec-9-enoyl-sn-glycerol 3-phosphate -> ACP + 1,2-dihexadec-9-enoyl-sn-glycerol 3-phosphate | cytosol | 2.3.1.51 | peg.2545 | -
CDP-diacylglycerol synthetase (n-C16:1) | CTP + 1,2-dihexadec-9-enoyl-sn-glycerol 3-phosphate <-> PPi + CDP-1,2-dihexadec-9-enoylglycerol | cytosol | 2.7.7.41 | peg.2224 | -
Phosphatidylserine syntase (n-C16:1) | L-Serine + CDP-1,2-dihexadec-9-enoylglycerol -> CMP + H+ + phosphatidylserine dihexadec-9-enoyl | cytosol | 2.7.8.8 | peg.324 | -
Phosphatidylserine decarboxylase (n-C16:1) | 2 H+ + phosphatidylserine dihexadec-9-enoyl <-> CO2 + phosphatidylethanolamine dihexadec-9enoyl | cytosol | 4.1.1.65 | peg.323 | -
diacylglycerol kinase (n-C16:1) | ATP + 1,2-Diacyl-sn-glycerol dihexadec-9-enoyl <-> ADP + 1,2-dihexadec-9-enoyl-sn-glycerol 3-phosphate | cytosol | 2.7.1.107 | peg.761 | -
Lysophospholipase L2 (2-acylglycerophosphotidate, n-C16:1) | H2O + 2-hexadec-9-enoyl-sn-glycerol 3-phosphate <-> H+ + Glycerol-3-phosphate + hexadecenoate | cytosol | 3.1.1.5 | peg.212 | -
Lysophospholipase L1 (2-acylglycerophosphotidate, n-C12:0) (periplasm) | H2O + 1-dodecanoyl-sn-glycerol 3-phosphate <-> H+ + Glycerol-3-phosphate + ddca | cytosol | 3.1.1.5 | peg.212 | -
Lysophospholipase L1 (2-acylglycerophosphotidate, n-C18:1) (periplasm) | H2O + 1-octadec-11-enoyl-sn-glycerol 3-phosphate <-> H+ + Glycerol-3-phosphate + octadecenoate | cytosol | 3.1.1.5 | peg.212 | -
glycerol-3-phosphate acyltransferase (C18:1) | Glycerol-3-phosphate + Octadecenoyl-ACP -> ACP + 1-octadec-11-enoyl-sn-glycerol 3-phosphate | cytosol | 2.3.1.15 | peg.1482 and peg.2537 | -
1-octadec-7-enoyl-sn-glycerol 3-phosphate O-acyltransferase (n-C18:1) | Octadecenoyl-ACP + 1-octadec-11-enoyl-sn-glycerol 3-phosphate -> ACP + 1,2-dioctadec-11-enoyl-sn-glycerol 3-phosphate | cytosol | 2.3.1.51 | peg.2545 | -
CDP-diacylglycerol synthetase (n-C18:1) | CTP + 1,2-dioctadec-11-enoyl-sn-glycerol 3-phosphate <-> PPi + CDP-1,2-dioctadec-11-enoylglycerol | cytosol | 2.7.7.41 | peg.2224 | -
Phosphatidylserine syntase (n-C18:1) | L-Serine + CDP-1,2-dioctadec-11-enoylglycerol -> CMP + H+ + phosphatidylserine dioctadec-11-enoyl | cytosol | 2.7.8.8 | peg.324 | -
Phosphatidylserine decarboxylase (n-C18:1) | 2 H+ + phosphatidylserine dioctadec-11-enoyl <-> CO2 + phosphatidylethanolamine dioctadec-11-enoyl | cytosol | 4.1.1.65 | peg.323 | -
diacylglycerol kinase (n-C18:1) | ATP + 1,2-Diacyl-sn-glycerol dioctadec-11-enoyl <-> ADP + 1,2-dioctadec-11-enoyl-sn-glycerol 3-phosphate | cytosol | 2.7.1.107 | peg.761 | -
Lysophospholipase L2 (2-acylglycerophosphotidate, n-C18:0) | H2O + 2-octadecanoyl-sn-glycerol 3-phosphate <-> H+ + Glycerol-3-phosphate + ocdca | cytosol | 3.1.1.5 | peg.212 | -
glycerol-3-phosphate acyltransferase (C16:0) | Glycerol-3-phosphate + Palmitoyl-ACP -> ACP + 1-hexadecanoyl-sn-glycerol 3-phosphate | cytosol | 2.3.1.15 | peg.1482 and peg.2537 | -
Lysophospholipase L2 (2-acylglycerophosphotidate, n-C18:0) | H2O + 2-octadecanoyl-sn-glycerol 3-phosphate <-> H+ + Glycerol-3-phosphate + ocdca_C18H35O2 | cytosol | 3.1.1.5 | peg.212 | -
Lysophospholipase L2 (2-acylglycerophosphotidate, n-C16:0) | H2O + 2-hexadecanoyl-sn-glycerol 3-phosphate <-> H+ + Glycerol-3-phosphate + Palmitate | cytosol | 3.1.1.5 | peg.212 | -
CTP:sn-glycerol-3-phosphate cytidylyltransferase | CTP + Glycerol-3-phosphate <-> PPi + CDPglycerol | cytosol | 2.7.7.39 | GAP FILLING | -
stearoyl-lipoteichoic acid synthesis (n=24), linked, unsubstituted | 24 CDPglycerol + Diglucosyl-1,2 distearoylglycerol <-> 24 CMP + Stearoyllipoteichoic acid (n=24), linked, unsubstituted | cytosol | 2.7.8.12 | INITIAL GAP FILLING | -
stearoyl-lipoteichoic acid synthesis (n=24), linked, N-acetylglucosamine substituted | 24 UDP-N-acetylglucosamine + Stearoyllipoteichoic acid (n=24), linked, unsubstituted <-> 24 UDP + Stearoyllipoteichoic acid (n=24), linked, N-acetyl-D-glucosamine | cytosol | 2.7.8.- | peg.1989 | -
stearoyl-lipoteichoic acid synthesis (n=24), linked, glucose substituted | 24 UDP-glucose + Stearoyllipoteichoic acid (n=24), linked, unsubstituted <-> 24 UDP + Stearoyllipoteichoic acid (n=24), linked, glucose substituted | cytosol | 2.4.1.52 | INITIAL GAP FILLING | -
stearoyl-lipoteichoic acid synthesis (n=24), unlinked, D-alanine substituted | 24 ATP + 24 D-Alanine + Stearoyllipoteichoic acid (n=24), linked, unsubstituted -> 24 PPi + 24 AMP + Stearoyllipoteichoic acid (n=24), linked, D-alanine substituted | cytosol | - | INITIAL GAP FILLING | -